1196177.3 (emmamglass/PATHGENN): Monoterpenoid biosynthesis
Organism: Listeria monocytogenes serotype 1/2a str. 95-0093
3 reactions and 1 gene.
The model file names no subsystems; reactions are grouped by the subsystem or pathway that their identifiers have in BiGG, VMH, KEGG or MetaCyc, so a group may be only a fragment of its pathway.

reaction | equation | compartment | EC | gene rule | PMID
rxn01786_c: (-)-Limonene,NADPH:oxygen oxidoreductase (6-hydroxylating) | NADPH + O2 + H+ + Limonene -> (-)-trans-Carveol + H2O + NADP | cytosol | 1.14.13.48 | ag:AAC25032 | -
rxn19263_c: Carveol Dehydrogenase | NADP + (-)-trans-Carveol <-> Carvol + NADPH + H+ | cytosol | 1.1.1.243 | ag:AAC25032 | -
rxn01788_c: (-)-Limonene,NADPH:oxygen oxidoreductase (7-hydroxylating) | NADPH + O2 + H+ + Limonene -> Perillyl alcohol + H2O + NADP | cytosol | 1.14.13.49 | ag:AAC25032 | -